# Cardiolipin Biosynthesis CL(10:0/a-17:0/i-18:0/19:0) (SMP0180028, PW181720)

Organism: Homo sapiens
Category: Metabolic

## Summary
Cardiolipin (CL) is an important component of the inner mitochondrial membrane where it constitutes about 20% of the total lipid composition. It is essential for the optimal function of numerous enzymes that are involved in mitochondrial energy metabolism (Wikipedia). Cardiolipin biosynthesis occurs mainly in the mitochondria, but there also exists an alternative synthesis route for CDP-diacylglycerol that takes place in the endoplasmic reticulum. This second route may supplement this pathway. All membrane-localized enzymes are coloured dark green in the image. First, dihydroxyacetone phosphate (or glycerone phosphate) from glycolysis is used by the cytosolic enzyme glycerol-3-phosphate dehydrogenase [NAD(+)] to synthesize sn-glycerol 3-phosphate. Second, the mitochondrial outer membrane enzyme glycerol-3-phosphate acyltransferase esterifies an acyl-group to the sn-1 position of sn-glycerol 3-phosphate to form 1-acyl-sn-glycerol 3-phosphate (lysophosphatidic acid or LPA). Third, the enzyme 1-acyl-sn-glycerol-3-phosphate acyltransferase converts LPA into phosphatidic acid (PA or 1,2-diacyl-sn-glycerol 3-phosphate) by esterifying an acyl-group to the sn-2 position of the glycerol backbone. PA is then transferred to the inner mitochondrial membrane to continue cardiolipin synthesis. Fourth, magnesium-dependent phosphatidate cytidylyltransferase catalyzes the conversion of PA into CDP-diacylglycerol. Fifth, CDP-diacylglycerol--glycerol-3-phosphate 3-phosphatidyltransferase synthesizes phosphatidylglycerophosphate (PGP). Sixth, phosphatidylglycerophosphatase and protein-tyrosine phosphatase dephosphorylates PGP to form phosphatidylglycerol (PG). Last, cardiolipin synthase catalyzes the synthesis of cardiolipin by transferring a phosphatidyl group from a second CDP-diacylglycerol to PG. It requires a divalent metal cation cofactor.

## References
PMID 16678169, PMID 21173190, PMID 22409430, PMID 16460752, PMID 24549054, PMID 7772607, PMID 14702039, PMID 17974005